One subsystem of 1357_or_mb1_mdr_rdr_dp_mb2_lib_bz_fix (JorgeAEP/JorgeEspejel_MasterThesis), a genome-scale metabolic model of an organism or community that the file does not name: 5 reactions and 7 genes.
The model file names no subsystems; reactions are grouped by the subsystem or pathway that their identifiers have in BiGG, VMH, KEGG or MetaCyc, so a group may be only a fragment of its pathway.

1. Nitronate Monooxygenase
   Ethanolamine + Reduced FMN + O2 => Acetaldehyde + FMN + Nitrite + 6 H+  (cytosol)
   Genes: DGOLGJ_02148

2. Peroxidase (multiple substrates), EC 1.11.1.21, 1.11.1.6, 1.11.1.7
   Hydrogen peroxide + Methanol => Formaldehyde + 2 H2O  (cytosol)
   Genes: DGOLGJ_05252

3. Aldehyde dehydrogenase  formaldehyde  NAD, EC 1.2.1.46
   Formaldehyde + H2O + NAD+ => Formate + 2 H+ + NADH  (cytosol)
   Genes: DGOLGJ_00978 or DGOLGJ_01073 or DGOLGJ_02621 or DGOLGJ_03068

4. CMCBTFL
   Carboxymycobactin T (R=8 carbon, final carbon is carboxyl group) [cytosol] + Iron (Fe3+) [extracellular space] => Iron(III) chelated carboxymycobactin T (R=8 carbon, final carbon is carboxyl group) [cytosol]
   Genes: DGOLGJ_04808

5. CMCBTFU
   Iron(III) chelated carboxymycobactin T (R=8 carbon, final carbon is carboxyl group) => Iron (Fe3+) + Carboxymycobactin T (R=8 carbon, final carbon is carboxyl group)  (cytosol)
   Genes: DGOLGJ_04808

Genes: DGOLGJ_00978, DGOLGJ_01073, DGOLGJ_02621, DGOLGJ_03068, DGOLGJ_04808, DGOLGJ_02148, DGOLGJ_05252

Subsystem: Redox Metabolism